Pathway: Sulfur relay system - Saccharolobus islandicus M.14.25
KEGG pathway sia04122
Organism: Saccharolobus islandicus M.14.25 (Prokaryotes > Archaea > Thermoproteota > Saccharolobus)
Derived from the reference map by orthology, which does not show that the pathway is active here.
Class: Genetic Information Processing > Folding, sorting and degradation

## Interactions and regulation (reference wiring, genes placed by orthology)
  M1425_0186 [moaX] binds M1425_1802 [moeB].
  M1425_0186 [moaX] activates M1425_0186 [moaX].

## Genes
  M1425_1205: Rhodanese domain protein [K01011; EC 2.8.1.1, 2.8.1.2]
  M1425_2420: Rhodanese domain protein [K01011; EC 2.8.1.1, 2.8.1.2]
  M1425_1741: molybdenum cofactor biosynthesis protein A [K03639; EC 4.1.99.22]
  M1425_0186: MoaD family protein [K21142; EC 2.8.1.12]
  M1425_1802: UBA/THIF-type NAD/FAD binding protein [K21029; EC 2.7.7.80]
  M1425_1372: molybdenum cofactor biosynthesis protein C [K03637; EC 4.6.1.17]
  M1425_2094: molybdenum cofactor synthesis domain protein [K03638; EC 2.7.7.75]
  M1425_1769: thiamine biosynthesis/tRNA modification protein ThiI [K03151; EC 2.8.1.4]
